One subsystem of HMR_ecModel (SysBioChalmers/EnzymeConstrained_humanModels), a genome-scale metabolic model of an organism or community that the file does not name: 23767 reactions (part 76 of 108).
The model file names no subsystems; reactions are grouped by the subsystem or pathway that their identifiers have in BiGG, VMH, KEGG or MetaCyc, so a group may be only a fragment of its pathway.

reaction | equation | compartment | EC | gene rule | PMID
(No9) | 2.02758e-07 prot_O14880 [extracellular] + pmet_HMR_7083 [cytosol] -> 1-nitro-7-hydroxy-8-glutathionyl-7,8-dihydronaphthalene [cytosol] | several | - | - | -
(No10) | 2.02758e-07 prot_P78417 [extracellular] + pmet_HMR_7083 [cytosol] -> 1-nitro-7-hydroxy-8-glutathionyl-7,8-dihydronaphthalene [cytosol] | several | - | - | -
(No11) | 2.02758e-07 prot_Q03013 [extracellular] + pmet_HMR_7083 [cytosol] -> 1-nitro-7-hydroxy-8-glutathionyl-7,8-dihydronaphthalene [cytosol] | several | - | - | -
(No12) | 2.02758e-07 prot_O15217 [extracellular] + pmet_HMR_7083 [cytosol] -> 1-nitro-7-hydroxy-8-glutathionyl-7,8-dihydronaphthalene [cytosol] | several | - | - | -
(No13) | 2.02758e-07 prot_Q16772 [extracellular] + pmet_HMR_7083 [cytosol] -> 1-nitro-7-hydroxy-8-glutathionyl-7,8-dihydronaphthalene [cytosol] | several | - | - | -
(No14) | 2.02758e-07 prot_Q7RTV2 [extracellular] + pmet_HMR_7083 [cytosol] -> 1-nitro-7-hydroxy-8-glutathionyl-7,8-dihydronaphthalene [cytosol] | several | - | - | -
(No15) | 2.02758e-07 prot_Q9Y2Q3 [extracellular] + pmet_HMR_7083 [cytosol] -> 1-nitro-7-hydroxy-8-glutathionyl-7,8-dihydronaphthalene [cytosol] | several | - | - | -
(No16) | 2.02758e-07 prot_P28161 [extracellular] + pmet_HMR_7083 [cytosol] -> 1-nitro-7-hydroxy-8-glutathionyl-7,8-dihydronaphthalene [cytosol] | several | - | - | -
(No17) | 2.02758e-07 prot_P08263 [extracellular] + pmet_HMR_7083 [cytosol] -> 1-nitro-7-hydroxy-8-glutathionyl-7,8-dihydronaphthalene [cytosol] | several | - | - | -
(No18) | 2.02758e-07 prot_P09210 [extracellular] + pmet_HMR_7083 [cytosol] -> 1-nitro-7-hydroxy-8-glutathionyl-7,8-dihydronaphthalene [cytosol] | several | - | - | -
(No1) | 2.02758e-07 prot_P10620 [extracellular] + pmet_HMR_7084 [cytosol] -> 1-nitro-7-glutathionyl-8-hydroxy-7,8-dihydronaphthalene [cytosol] | several | - | - | -
(No2) | 2.02758e-07 prot_Q9H4Y5 [extracellular] + pmet_HMR_7084 [cytosol] -> 1-nitro-7-glutathionyl-8-hydroxy-7,8-dihydronaphthalene [cytosol] | several | - | - | -
(No3) | 2.02758e-07 prot_P09211 [extracellular] + pmet_HMR_7084 [cytosol] -> 1-nitro-7-glutathionyl-8-hydroxy-7,8-dihydronaphthalene [cytosol] | several | - | - | -
(No4) | 2.02758e-07 prot_Q99735 [extracellular] + pmet_HMR_7084 [cytosol] -> 1-nitro-7-glutathionyl-8-hydroxy-7,8-dihydronaphthalene [cytosol] | several | - | - | -
(No5) | 2.02758e-07 prot_P0CG30 [extracellular] + pmet_HMR_7084 [cytosol] -> 1-nitro-7-glutathionyl-8-hydroxy-7,8-dihydronaphthalene [cytosol] | several | - | - | -
(No6) | 2.02758e-07 prot_P09488 [extracellular] + pmet_HMR_7084 [cytosol] -> 1-nitro-7-glutathionyl-8-hydroxy-7,8-dihydronaphthalene [cytosol] | several | - | - | -
(No7) | 2.02758e-07 prot_P46439 [extracellular] + pmet_HMR_7084 [cytosol] -> 1-nitro-7-glutathionyl-8-hydroxy-7,8-dihydronaphthalene [cytosol] | several | - | - | -
(No8) | 2.02758e-07 prot_P21266 [extracellular] + pmet_HMR_7084 [cytosol] -> 1-nitro-7-glutathionyl-8-hydroxy-7,8-dihydronaphthalene [cytosol] | several | - | - | -
(No9) | 2.02758e-07 prot_O14880 [extracellular] + pmet_HMR_7084 [cytosol] -> 1-nitro-7-glutathionyl-8-hydroxy-7,8-dihydronaphthalene [cytosol] | several | - | - | -
(No10) | 2.02758e-07 prot_P78417 [extracellular] + pmet_HMR_7084 [cytosol] -> 1-nitro-7-glutathionyl-8-hydroxy-7,8-dihydronaphthalene [cytosol] | several | - | - | -
(No11) | 2.02758e-07 prot_Q03013 [extracellular] + pmet_HMR_7084 [cytosol] -> 1-nitro-7-glutathionyl-8-hydroxy-7,8-dihydronaphthalene [cytosol] | several | - | - | -
(No12) | 2.02758e-07 prot_O15217 [extracellular] + pmet_HMR_7084 [cytosol] -> 1-nitro-7-glutathionyl-8-hydroxy-7,8-dihydronaphthalene [cytosol] | several | - | - | -
(No13) | 2.02758e-07 prot_Q16772 [extracellular] + pmet_HMR_7084 [cytosol] -> 1-nitro-7-glutathionyl-8-hydroxy-7,8-dihydronaphthalene [cytosol] | several | - | - | -
(No14) | 2.02758e-07 prot_Q7RTV2 [extracellular] + pmet_HMR_7084 [cytosol] -> 1-nitro-7-glutathionyl-8-hydroxy-7,8-dihydronaphthalene [cytosol] | several | - | - | -
(No15) | 2.02758e-07 prot_Q9Y2Q3 [extracellular] + pmet_HMR_7084 [cytosol] -> 1-nitro-7-glutathionyl-8-hydroxy-7,8-dihydronaphthalene [cytosol] | several | - | - | -
(No16) | 2.02758e-07 prot_P28161 [extracellular] + pmet_HMR_7084 [cytosol] -> 1-nitro-7-glutathionyl-8-hydroxy-7,8-dihydronaphthalene [cytosol] | several | - | - | -
(No17) | 2.02758e-07 prot_P08263 [extracellular] + pmet_HMR_7084 [cytosol] -> 1-nitro-7-glutathionyl-8-hydroxy-7,8-dihydronaphthalene [cytosol] | several | - | - | -
(No18) | 2.02758e-07 prot_P09210 [extracellular] + pmet_HMR_7084 [cytosol] -> 1-nitro-7-glutathionyl-8-hydroxy-7,8-dihydronaphthalene [cytosol] | several | - | - | -
(No1) | 2.17865e-05 prot_Q9HB55 [extracellular] + pmet_HMR_7088 [cytosol] -> 2,2-dichloroacetaldehyde [cytosol] + H2O [cytosol] + NADP+ [cytosol] | several | - | - | -
(No2) | 2.17865e-05 prot_P20815 [extracellular] + pmet_HMR_7088 [cytosol] -> 2,2-dichloroacetaldehyde [cytosol] + H2O [cytosol] + NADP+ [cytosol] | several | - | - | -
(No3) | 2.17865e-05 prot_P33260 [extracellular] + pmet_HMR_7088 [cytosol] -> 2,2-dichloroacetaldehyde [cytosol] + H2O [cytosol] + NADP+ [cytosol] | several | - | - | -
(No4) | 2.17865e-05 prot_Q16678 [extracellular] + pmet_HMR_7088 [cytosol] -> 2,2-dichloroacetaldehyde [cytosol] + H2O [cytosol] + NADP+ [cytosol] | several | - | - | -
(No5) | 1.17702e-05 prot_P11712 [extracellular] + pmet_HMR_7088 [cytosol] -> 2,2-dichloroacetaldehyde [cytosol] + H2O [cytosol] + NADP+ [cytosol] | several | - | - | -
(No6) | 2.17865e-05 prot_P10632 [extracellular] + pmet_HMR_7088 [cytosol] -> 2,2-dichloroacetaldehyde [cytosol] + H2O [cytosol] + NADP+ [cytosol] | several | - | - | -
(No7) | 2.17865e-05 prot_P04798 [extracellular] + pmet_HMR_7088 [cytosol] -> 2,2-dichloroacetaldehyde [cytosol] + H2O [cytosol] + NADP+ [cytosol] | several | - | - | -
(No8) | 2.17865e-05 prot_P08684 [extracellular] + pmet_HMR_7088 [cytosol] -> 2,2-dichloroacetaldehyde [cytosol] + H2O [cytosol] + NADP+ [cytosol] | several | - | - | -
(No9) | 2.17865e-05 prot_P24462 [extracellular] + pmet_HMR_7088 [cytosol] -> 2,2-dichloroacetaldehyde [cytosol] + H2O [cytosol] + NADP+ [cytosol] | several | - | - | -
(No10) | 1.17702e-05 prot_P33261 [extracellular] + pmet_HMR_7088 [cytosol] -> 2,2-dichloroacetaldehyde [cytosol] + H2O [cytosol] + NADP+ [cytosol] | several | - | - | -
(No1) | 2.02758e-07 prot_P10620 [extracellular] + pmet_HMR_7089 [cytosol] -> S-(2,2-dichloro-1-hydroxy)ethyl glutathione [cytosol] | several | - | - | -
(No2) | 2.02758e-07 prot_Q9H4Y5 [extracellular] + pmet_HMR_7089 [cytosol] -> S-(2,2-dichloro-1-hydroxy)ethyl glutathione [cytosol] | several | - | - | -
(No3) | 2.02758e-07 prot_P09211 [extracellular] + pmet_HMR_7089 [cytosol] -> S-(2,2-dichloro-1-hydroxy)ethyl glutathione [cytosol] | several | - | - | -
(No4) | 2.02758e-07 prot_Q99735 [extracellular] + pmet_HMR_7089 [cytosol] -> S-(2,2-dichloro-1-hydroxy)ethyl glutathione [cytosol] | several | - | - | -
(No5) | 2.02758e-07 prot_P0CG30 [extracellular] + pmet_HMR_7089 [cytosol] -> S-(2,2-dichloro-1-hydroxy)ethyl glutathione [cytosol] | several | - | - | -
(No6) | 2.02758e-07 prot_P09488 [extracellular] + pmet_HMR_7089 [cytosol] -> S-(2,2-dichloro-1-hydroxy)ethyl glutathione [cytosol] | several | - | - | -
(No7) | 2.02758e-07 prot_P46439 [extracellular] + pmet_HMR_7089 [cytosol] -> S-(2,2-dichloro-1-hydroxy)ethyl glutathione [cytosol] | several | - | - | -
(No8) | 2.02758e-07 prot_P21266 [extracellular] + pmet_HMR_7089 [cytosol] -> S-(2,2-dichloro-1-hydroxy)ethyl glutathione [cytosol] | several | - | - | -
(No9) | 2.02758e-07 prot_O14880 [extracellular] + pmet_HMR_7089 [cytosol] -> S-(2,2-dichloro-1-hydroxy)ethyl glutathione [cytosol] | several | - | - | -
(No10) | 2.02758e-07 prot_P78417 [extracellular] + pmet_HMR_7089 [cytosol] -> S-(2,2-dichloro-1-hydroxy)ethyl glutathione [cytosol] | several | - | - | -
(No11) | 2.02758e-07 prot_Q03013 [extracellular] + pmet_HMR_7089 [cytosol] -> S-(2,2-dichloro-1-hydroxy)ethyl glutathione [cytosol] | several | - | - | -
(No12) | 2.02758e-07 prot_O15217 [extracellular] + pmet_HMR_7089 [cytosol] -> S-(2,2-dichloro-1-hydroxy)ethyl glutathione [cytosol] | several | - | - | -
(No13) | 2.02758e-07 prot_Q16772 [extracellular] + pmet_HMR_7089 [cytosol] -> S-(2,2-dichloro-1-hydroxy)ethyl glutathione [cytosol] | several | - | - | -
(No14) | 2.02758e-07 prot_Q7RTV2 [extracellular] + pmet_HMR_7089 [cytosol] -> S-(2,2-dichloro-1-hydroxy)ethyl glutathione [cytosol] | several | - | - | -
(No15) | 2.02758e-07 prot_Q9Y2Q3 [extracellular] + pmet_HMR_7089 [cytosol] -> S-(2,2-dichloro-1-hydroxy)ethyl glutathione [cytosol] | several | - | - | -
(No16) | 2.02758e-07 prot_P28161 [extracellular] + pmet_HMR_7089 [cytosol] -> S-(2,2-dichloro-1-hydroxy)ethyl glutathione [cytosol] | several | - | - | -
(No17) | 2.02758e-07 prot_P08263 [extracellular] + pmet_HMR_7089 [cytosol] -> S-(2,2-dichloro-1-hydroxy)ethyl glutathione [cytosol] | several | - | - | -
(No18) | 2.02758e-07 prot_P09210 [extracellular] + pmet_HMR_7089 [cytosol] -> S-(2,2-dichloro-1-hydroxy)ethyl glutathione [cytosol] | several | - | - | -
(No1) | 2.17865e-05 prot_Q9HB55 [extracellular] + pmet_HMR_7091 [cytosol] -> 1,1-dichloroethylene epoxide [cytosol] + H2O [cytosol] + NADP+ [cytosol] | several | - | - | -
(No2) | 2.17865e-05 prot_P20815 [extracellular] + pmet_HMR_7091 [cytosol] -> 1,1-dichloroethylene epoxide [cytosol] + H2O [cytosol] + NADP+ [cytosol] | several | - | - | -
(No3) | 2.17865e-05 prot_P33260 [extracellular] + pmet_HMR_7091 [cytosol] -> 1,1-dichloroethylene epoxide [cytosol] + H2O [cytosol] + NADP+ [cytosol] | several | - | - | -
(No4) | 2.17865e-05 prot_Q16678 [extracellular] + pmet_HMR_7091 [cytosol] -> 1,1-dichloroethylene epoxide [cytosol] + H2O [cytosol] + NADP+ [cytosol] | several | - | - | -
(No5) | 1.17702e-05 prot_P11712 [extracellular] + pmet_HMR_7091 [cytosol] -> 1,1-dichloroethylene epoxide [cytosol] + H2O [cytosol] + NADP+ [cytosol] | several | - | - | -
(No6) | 2.17865e-05 prot_P10632 [extracellular] + pmet_HMR_7091 [cytosol] -> 1,1-dichloroethylene epoxide [cytosol] + H2O [cytosol] + NADP+ [cytosol] | several | - | - | -
(No7) | 2.17865e-05 prot_P04798 [extracellular] + pmet_HMR_7091 [cytosol] -> 1,1-dichloroethylene epoxide [cytosol] + H2O [cytosol] + NADP+ [cytosol] | several | - | - | -
(No8) | 2.17865e-05 prot_P08684 [extracellular] + pmet_HMR_7091 [cytosol] -> 1,1-dichloroethylene epoxide [cytosol] + H2O [cytosol] + NADP+ [cytosol] | several | - | - | -
(No9) | 2.17865e-05 prot_P24462 [extracellular] + pmet_HMR_7091 [cytosol] -> 1,1-dichloroethylene epoxide [cytosol] + H2O [cytosol] + NADP+ [cytosol] | several | - | - | -
(No10) | 1.17702e-05 prot_P33261 [extracellular] + pmet_HMR_7091 [cytosol] -> 1,1-dichloroethylene epoxide [cytosol] + H2O [cytosol] + NADP+ [cytosol] | several | - | - | -
(No1) | 2.02758e-07 prot_P10620 [extracellular] + pmet_HMR_7092 [cytosol] -> 2-(S-glutathionyl)acetyl chloride [cytosol] + hydrochloride [cytosol] | several | - | - | -
(No2) | 2.02758e-07 prot_Q9H4Y5 [extracellular] + pmet_HMR_7092 [cytosol] -> 2-(S-glutathionyl)acetyl chloride [cytosol] + hydrochloride [cytosol] | several | - | - | -
(No3) | 2.02758e-07 prot_P09211 [extracellular] + pmet_HMR_7092 [cytosol] -> 2-(S-glutathionyl)acetyl chloride [cytosol] + hydrochloride [cytosol] | several | - | - | -
(No4) | 2.02758e-07 prot_Q99735 [extracellular] + pmet_HMR_7092 [cytosol] -> 2-(S-glutathionyl)acetyl chloride [cytosol] + hydrochloride [cytosol] | several | - | - | -
(No5) | 2.02758e-07 prot_P0CG30 [extracellular] + pmet_HMR_7092 [cytosol] -> 2-(S-glutathionyl)acetyl chloride [cytosol] + hydrochloride [cytosol] | several | - | - | -
(No6) | 2.02758e-07 prot_P09488 [extracellular] + pmet_HMR_7092 [cytosol] -> 2-(S-glutathionyl)acetyl chloride [cytosol] + hydrochloride [cytosol] | several | - | - | -
(No7) | 2.02758e-07 prot_P46439 [extracellular] + pmet_HMR_7092 [cytosol] -> 2-(S-glutathionyl)acetyl chloride [cytosol] + hydrochloride [cytosol] | several | - | - | -
(No8) | 2.02758e-07 prot_P21266 [extracellular] + pmet_HMR_7092 [cytosol] -> 2-(S-glutathionyl)acetyl chloride [cytosol] + hydrochloride [cytosol] | several | - | - | -
(No9) | 2.02758e-07 prot_O14880 [extracellular] + pmet_HMR_7092 [cytosol] -> 2-(S-glutathionyl)acetyl chloride [cytosol] + hydrochloride [cytosol] | several | - | - | -
(No10) | 2.02758e-07 prot_P78417 [extracellular] + pmet_HMR_7092 [cytosol] -> 2-(S-glutathionyl)acetyl chloride [cytosol] + hydrochloride [cytosol] | several | - | - | -
(No11) | 2.02758e-07 prot_Q03013 [extracellular] + pmet_HMR_7092 [cytosol] -> 2-(S-glutathionyl)acetyl chloride [cytosol] + hydrochloride [cytosol] | several | - | - | -
(No12) | 2.02758e-07 prot_O15217 [extracellular] + pmet_HMR_7092 [cytosol] -> 2-(S-glutathionyl)acetyl chloride [cytosol] + hydrochloride [cytosol] | several | - | - | -
(No13) | 2.02758e-07 prot_Q16772 [extracellular] + pmet_HMR_7092 [cytosol] -> 2-(S-glutathionyl)acetyl chloride [cytosol] + hydrochloride [cytosol] | several | - | - | -
(No14) | 2.02758e-07 prot_Q7RTV2 [extracellular] + pmet_HMR_7092 [cytosol] -> 2-(S-glutathionyl)acetyl chloride [cytosol] + hydrochloride [cytosol] | several | - | - | -
(No15) | 2.02758e-07 prot_Q9Y2Q3 [extracellular] + pmet_HMR_7092 [cytosol] -> 2-(S-glutathionyl)acetyl chloride [cytosol] + hydrochloride [cytosol] | several | - | - | -
(No16) | 2.02758e-07 prot_P28161 [extracellular] + pmet_HMR_7092 [cytosol] -> 2-(S-glutathionyl)acetyl chloride [cytosol] + hydrochloride [cytosol] | several | - | - | -
(No17) | 2.02758e-07 prot_P08263 [extracellular] + pmet_HMR_7092 [cytosol] -> 2-(S-glutathionyl)acetyl chloride [cytosol] + hydrochloride [cytosol] | several | - | - | -
(No18) | 2.02758e-07 prot_P09210 [extracellular] + pmet_HMR_7092 [cytosol] -> 2-(S-glutathionyl)acetyl chloride [cytosol] + hydrochloride [cytosol] | several | - | - | -
(No1) | 2.02758e-07 prot_P10620 [extracellular] + pmet_HMR_7093 [cytosol] -> 2-(S-glutathionyl)acetyl glutathione [cytosol] + hydrochloride [cytosol] | several | - | - | -
(No2) | 2.02758e-07 prot_Q9H4Y5 [extracellular] + pmet_HMR_7093 [cytosol] -> 2-(S-glutathionyl)acetyl glutathione [cytosol] + hydrochloride [cytosol] | several | - | - | -
(No3) | 2.02758e-07 prot_P09211 [extracellular] + pmet_HMR_7093 [cytosol] -> 2-(S-glutathionyl)acetyl glutathione [cytosol] + hydrochloride [cytosol] | several | - | - | -
(No4) | 2.02758e-07 prot_Q99735 [extracellular] + pmet_HMR_7093 [cytosol] -> 2-(S-glutathionyl)acetyl glutathione [cytosol] + hydrochloride [cytosol] | several | - | - | -
(No5) | 2.02758e-07 prot_P0CG30 [extracellular] + pmet_HMR_7093 [cytosol] -> 2-(S-glutathionyl)acetyl glutathione [cytosol] + hydrochloride [cytosol] | several | - | - | -
(No6) | 2.02758e-07 prot_P09488 [extracellular] + pmet_HMR_7093 [cytosol] -> 2-(S-glutathionyl)acetyl glutathione [cytosol] + hydrochloride [cytosol] | several | - | - | -
(No7) | 2.02758e-07 prot_P46439 [extracellular] + pmet_HMR_7093 [cytosol] -> 2-(S-glutathionyl)acetyl glutathione [cytosol] + hydrochloride [cytosol] | several | - | - | -
(No8) | 2.02758e-07 prot_P21266 [extracellular] + pmet_HMR_7093 [cytosol] -> 2-(S-glutathionyl)acetyl glutathione [cytosol] + hydrochloride [cytosol] | several | - | - | -
(No9) | 2.02758e-07 prot_O14880 [extracellular] + pmet_HMR_7093 [cytosol] -> 2-(S-glutathionyl)acetyl glutathione [cytosol] + hydrochloride [cytosol] | several | - | - | -
(No10) | 2.02758e-07 prot_P78417 [extracellular] + pmet_HMR_7093 [cytosol] -> 2-(S-glutathionyl)acetyl glutathione [cytosol] + hydrochloride [cytosol] | several | - | - | -
(No11) | 2.02758e-07 prot_Q03013 [extracellular] + pmet_HMR_7093 [cytosol] -> 2-(S-glutathionyl)acetyl glutathione [cytosol] + hydrochloride [cytosol] | several | - | - | -
(No12) | 2.02758e-07 prot_O15217 [extracellular] + pmet_HMR_7093 [cytosol] -> 2-(S-glutathionyl)acetyl glutathione [cytosol] + hydrochloride [cytosol] | several | - | - | -
(No13) | 2.02758e-07 prot_Q16772 [extracellular] + pmet_HMR_7093 [cytosol] -> 2-(S-glutathionyl)acetyl glutathione [cytosol] + hydrochloride [cytosol] | several | - | - | -
(No14) | 2.02758e-07 prot_Q7RTV2 [extracellular] + pmet_HMR_7093 [cytosol] -> 2-(S-glutathionyl)acetyl glutathione [cytosol] + hydrochloride [cytosol] | several | - | - | -
(No15) | 2.02758e-07 prot_Q9Y2Q3 [extracellular] + pmet_HMR_7093 [cytosol] -> 2-(S-glutathionyl)acetyl glutathione [cytosol] + hydrochloride [cytosol] | several | - | - | -
(No16) | 2.02758e-07 prot_P28161 [extracellular] + pmet_HMR_7093 [cytosol] -> 2-(S-glutathionyl)acetyl glutathione [cytosol] + hydrochloride [cytosol] | several | - | - | -
(No17) | 2.02758e-07 prot_P08263 [extracellular] + pmet_HMR_7093 [cytosol] -> 2-(S-glutathionyl)acetyl glutathione [cytosol] + hydrochloride [cytosol] | several | - | - | -
(No18) | 2.02758e-07 prot_P09210 [extracellular] + pmet_HMR_7093 [cytosol] -> 2-(S-glutathionyl)acetyl glutathione [cytosol] + hydrochloride [cytosol] | several | - | - | -
(No1) | 2.17865e-05 prot_Q9HB55 [extracellular] + pmet_HMR_7096 [cytosol] -> chloroacetyl chloride [cytosol] + H2O [cytosol] + NADP+ [cytosol] | several | - | - | -
(No2) | 2.17865e-05 prot_P20815 [extracellular] + pmet_HMR_7096 [cytosol] -> chloroacetyl chloride [cytosol] + H2O [cytosol] + NADP+ [cytosol] | several | - | - | -
(No3) | 2.17865e-05 prot_P33260 [extracellular] + pmet_HMR_7096 [cytosol] -> chloroacetyl chloride [cytosol] + H2O [cytosol] + NADP+ [cytosol] | several | - | - | -
(No4) | 2.17865e-05 prot_Q16678 [extracellular] + pmet_HMR_7096 [cytosol] -> chloroacetyl chloride [cytosol] + H2O [cytosol] + NADP+ [cytosol] | several | - | - | -
(No5) | 1.17702e-05 prot_P11712 [extracellular] + pmet_HMR_7096 [cytosol] -> chloroacetyl chloride [cytosol] + H2O [cytosol] + NADP+ [cytosol] | several | - | - | -
(No6) | 2.17865e-05 prot_P10632 [extracellular] + pmet_HMR_7096 [cytosol] -> chloroacetyl chloride [cytosol] + H2O [cytosol] + NADP+ [cytosol] | several | - | - | -
(No7) | 2.17865e-05 prot_P04798 [extracellular] + pmet_HMR_7096 [cytosol] -> chloroacetyl chloride [cytosol] + H2O [cytosol] + NADP+ [cytosol] | several | - | - | -
(No8) | 2.17865e-05 prot_P08684 [extracellular] + pmet_HMR_7096 [cytosol] -> chloroacetyl chloride [cytosol] + H2O [cytosol] + NADP+ [cytosol] | several | - | - | -
(No9) | 2.17865e-05 prot_P24462 [extracellular] + pmet_HMR_7096 [cytosol] -> chloroacetyl chloride [cytosol] + H2O [cytosol] + NADP+ [cytosol] | several | - | - | -
(No10) | 1.17702e-05 prot_P33261 [extracellular] + pmet_HMR_7096 [cytosol] -> chloroacetyl chloride [cytosol] + H2O [cytosol] + NADP+ [cytosol] | several | - | - | -
(No1) | 2.02758e-07 prot_P10620 [extracellular] + pmet_HMR_7097 [cytosol] -> hydrochloride [cytosol] + S-(2-chloroacetyl)glutathione [cytosol] | several | - | - | -
(No2) | 2.02758e-07 prot_Q9H4Y5 [extracellular] + pmet_HMR_7097 [cytosol] -> hydrochloride [cytosol] + S-(2-chloroacetyl)glutathione [cytosol] | several | - | - | -
(No3) | 2.02758e-07 prot_P09211 [extracellular] + pmet_HMR_7097 [cytosol] -> hydrochloride [cytosol] + S-(2-chloroacetyl)glutathione [cytosol] | several | - | - | -
(No4) | 2.02758e-07 prot_Q99735 [extracellular] + pmet_HMR_7097 [cytosol] -> hydrochloride [cytosol] + S-(2-chloroacetyl)glutathione [cytosol] | several | - | - | -
(No5) | 2.02758e-07 prot_P0CG30 [extracellular] + pmet_HMR_7097 [cytosol] -> hydrochloride [cytosol] + S-(2-chloroacetyl)glutathione [cytosol] | several | - | - | -
(No6) | 2.02758e-07 prot_P09488 [extracellular] + pmet_HMR_7097 [cytosol] -> hydrochloride [cytosol] + S-(2-chloroacetyl)glutathione [cytosol] | several | - | - | -
(No7) | 2.02758e-07 prot_P46439 [extracellular] + pmet_HMR_7097 [cytosol] -> hydrochloride [cytosol] + S-(2-chloroacetyl)glutathione [cytosol] | several | - | - | -
(No8) | 2.02758e-07 prot_P21266 [extracellular] + pmet_HMR_7097 [cytosol] -> hydrochloride [cytosol] + S-(2-chloroacetyl)glutathione [cytosol] | several | - | - | -
(No9) | 2.02758e-07 prot_O14880 [extracellular] + pmet_HMR_7097 [cytosol] -> hydrochloride [cytosol] + S-(2-chloroacetyl)glutathione [cytosol] | several | - | - | -
(No10) | 2.02758e-07 prot_P78417 [extracellular] + pmet_HMR_7097 [cytosol] -> hydrochloride [cytosol] + S-(2-chloroacetyl)glutathione [cytosol] | several | - | - | -
(No11) | 2.02758e-07 prot_Q03013 [extracellular] + pmet_HMR_7097 [cytosol] -> hydrochloride [cytosol] + S-(2-chloroacetyl)glutathione [cytosol] | several | - | - | -
(No12) | 2.02758e-07 prot_O15217 [extracellular] + pmet_HMR_7097 [cytosol] -> hydrochloride [cytosol] + S-(2-chloroacetyl)glutathione [cytosol] | several | - | - | -
(No13) | 2.02758e-07 prot_Q16772 [extracellular] + pmet_HMR_7097 [cytosol] -> hydrochloride [cytosol] + S-(2-chloroacetyl)glutathione [cytosol] | several | - | - | -
(No14) | 2.02758e-07 prot_Q7RTV2 [extracellular] + pmet_HMR_7097 [cytosol] -> hydrochloride [cytosol] + S-(2-chloroacetyl)glutathione [cytosol] | several | - | - | -
(No15) | 2.02758e-07 prot_Q9Y2Q3 [extracellular] + pmet_HMR_7097 [cytosol] -> hydrochloride [cytosol] + S-(2-chloroacetyl)glutathione [cytosol] | several | - | - | -
(No16) | 2.02758e-07 prot_P28161 [extracellular] + pmet_HMR_7097 [cytosol] -> hydrochloride [cytosol] + S-(2-chloroacetyl)glutathione [cytosol] | several | - | - | -
(No17) | 2.02758e-07 prot_P08263 [extracellular] + pmet_HMR_7097 [cytosol] -> hydrochloride [cytosol] + S-(2-chloroacetyl)glutathione [cytosol] | several | - | - | -
(No18) | 2.02758e-07 prot_P09210 [extracellular] + pmet_HMR_7097 [cytosol] -> hydrochloride [cytosol] + S-(2-chloroacetyl)glutathione [cytosol] | several | - | - | -
(No1) | 2.02758e-07 prot_P10620 [extracellular] + pmet_HMR_7100 [cytosol] -> hydrobromic acid [cytosol] + S-(formylmethyl)glutathione [cytosol] | several | - | - | -
(No2) | 2.02758e-07 prot_Q9H4Y5 [extracellular] + pmet_HMR_7100 [cytosol] -> hydrobromic acid [cytosol] + S-(formylmethyl)glutathione [cytosol] | several | - | - | -
(No3) | 2.02758e-07 prot_P09211 [extracellular] + pmet_HMR_7100 [cytosol] -> hydrobromic acid [cytosol] + S-(formylmethyl)glutathione [cytosol] | several | - | - | -
(No4) | 2.02758e-07 prot_Q99735 [extracellular] + pmet_HMR_7100 [cytosol] -> hydrobromic acid [cytosol] + S-(formylmethyl)glutathione [cytosol] | several | - | - | -
(No5) | 2.02758e-07 prot_P0CG30 [extracellular] + pmet_HMR_7100 [cytosol] -> hydrobromic acid [cytosol] + S-(formylmethyl)glutathione [cytosol] | several | - | - | -
(No6) | 2.02758e-07 prot_P09488 [extracellular] + pmet_HMR_7100 [cytosol] -> hydrobromic acid [cytosol] + S-(formylmethyl)glutathione [cytosol] | several | - | - | -
(No7) | 2.02758e-07 prot_P46439 [extracellular] + pmet_HMR_7100 [cytosol] -> hydrobromic acid [cytosol] + S-(formylmethyl)glutathione [cytosol] | several | - | - | -
(No8) | 2.02758e-07 prot_P21266 [extracellular] + pmet_HMR_7100 [cytosol] -> hydrobromic acid [cytosol] + S-(formylmethyl)glutathione [cytosol] | several | - | - | -
(No9) | 2.02758e-07 prot_O14880 [extracellular] + pmet_HMR_7100 [cytosol] -> hydrobromic acid [cytosol] + S-(formylmethyl)glutathione [cytosol] | several | - | - | -
(No10) | 2.02758e-07 prot_P78417 [extracellular] + pmet_HMR_7100 [cytosol] -> hydrobromic acid [cytosol] + S-(formylmethyl)glutathione [cytosol] | several | - | - | -
(No11) | 2.02758e-07 prot_Q03013 [extracellular] + pmet_HMR_7100 [cytosol] -> hydrobromic acid [cytosol] + S-(formylmethyl)glutathione [cytosol] | several | - | - | -
(No12) | 2.02758e-07 prot_O15217 [extracellular] + pmet_HMR_7100 [cytosol] -> hydrobromic acid [cytosol] + S-(formylmethyl)glutathione [cytosol] | several | - | - | -
(No13) | 2.02758e-07 prot_Q16772 [extracellular] + pmet_HMR_7100 [cytosol] -> hydrobromic acid [cytosol] + S-(formylmethyl)glutathione [cytosol] | several | - | - | -
(No14) | 2.02758e-07 prot_Q7RTV2 [extracellular] + pmet_HMR_7100 [cytosol] -> hydrobromic acid [cytosol] + S-(formylmethyl)glutathione [cytosol] | several | - | - | -
(No15) | 2.02758e-07 prot_Q9Y2Q3 [extracellular] + pmet_HMR_7100 [cytosol] -> hydrobromic acid [cytosol] + S-(formylmethyl)glutathione [cytosol] | several | - | - | -
(No16) | 2.02758e-07 prot_P28161 [extracellular] + pmet_HMR_7100 [cytosol] -> hydrobromic acid [cytosol] + S-(formylmethyl)glutathione [cytosol] | several | - | - | -
(No17) | 2.02758e-07 prot_P08263 [extracellular] + pmet_HMR_7100 [cytosol] -> hydrobromic acid [cytosol] + S-(formylmethyl)glutathione [cytosol] | several | - | - | -
(No18) | 2.02758e-07 prot_P09210 [extracellular] + pmet_HMR_7100 [cytosol] -> hydrobromic acid [cytosol] + S-(formylmethyl)glutathione [cytosol] | several | - | - | -
(No1) | 0.00224014 prot_P50225 [extracellular] + pmet_HMR_7688 [cytosol] -> 4-nitrophenyl-sulfate [cytosol] + PAP [cytosol] | several | - | - | -
(No2) | 0.00224014 prot_P50226 [extracellular] + pmet_HMR_7688 [cytosol] -> 4-nitrophenyl-sulfate [cytosol] + PAP [cytosol] | several | - | - | -
(No3) | 0.00224014 prot_P0DMN0 [extracellular] + pmet_HMR_7688 [cytosol] -> 4-nitrophenyl-sulfate [cytosol] + PAP [cytosol] | several | - | - | -
(No4) | 0.00224014 prot_P0DMM9 [extracellular] + pmet_HMR_7688 [cytosol] -> 4-nitrophenyl-sulfate [cytosol] + PAP [cytosol] | several | - | - | -
(No1) | 1.17702e-05 prot_P11712 [extracellular] + pmet_HMR_8032 [cytosol] -> 4-hydroxy-debrisoquine [cytosol] + H2O [cytosol] + NADP+ [cytosol] | several | - | - | -
(No2) | 1.17702e-05 prot_P33261 [extracellular] + pmet_HMR_8032 [cytosol] -> 4-hydroxy-debrisoquine [cytosol] + H2O [cytosol] + NADP+ [cytosol] | several | - | - | -
(No1) | H+ [cytosol] + NADPH [cytosol] + O2 [cytosol] + PNP [cytosol] + 1.17702e-05 prot_P05181 [extracellular] -> 4-nitrocatechol [cytosol] + H2O [cytosol] + NADP+ [cytosol] | several | - | - | -
(No1) | 0.000396825 prot_Q5TCH4 [extracellular] + pmet_HMR_8036 [cytosol] -> 12-hydroxydodecanoic acid [cytosol] + H2O [cytosol] + NADP+ [cytosol] | several | - | - | -
(No2) | 0.000396825 prot_Q02928 [extracellular] + pmet_HMR_8036 [cytosol] -> 12-hydroxydodecanoic acid [cytosol] + H2O [cytosol] + NADP+ [cytosol] | several | - | - | -
(No1) | 0.000334672 prot_Q5TCH4 [extracellular] + pmet_HMR_8037 [cytosol] -> 14-hydroxytetradecanoic acid [cytosol] + H2O [cytosol] + NADP+ [cytosol] | several | - | - | -
(No2) | 0.000334672 prot_Q02928 [extracellular] + pmet_HMR_8037 [cytosol] -> 14-hydroxytetradecanoic acid [cytosol] + H2O [cytosol] + NADP+ [cytosol] | several | - | - | -
(No1) | 0.000334672 prot_Q5TCH4 [extracellular] + pmet_HMR_8038 [cytosol] -> 16-hydroxyhexadecanoic acid [cytosol] + H2O [cytosol] + NADP+ [cytosol] | several | - | - | -
(No2) | 0.000334672 prot_Q02928 [extracellular] + pmet_HMR_8038 [cytosol] -> 16-hydroxyhexadecanoic acid [cytosol] + H2O [cytosol] + NADP+ [cytosol] | several | - | - | -
(No1) | 2.17865e-05 prot_Q16696 [extracellular] + pmet_HMR_8040 [cytosol] -> H2O [cytosol] + NADP+ [cytosol] + umbelliferone [cytosol] | several | - | - | -
(No2) | 2.17865e-05 prot_P20853 [extracellular] + pmet_HMR_8040 [cytosol] -> H2O [cytosol] + NADP+ [cytosol] + umbelliferone [cytosol] | several | - | - | -
(No1) | antipyrine [cytosol] + H+ [cytosol] + NADPH [cytosol] + 0.5 O2 [cytosol] + 2.17865e-05 prot_P33260 [extracellular] -> edaravone [cytosol] + methanol [cytosol] + NADP+ [cytosol] | several | - | - | -
(No1) | H+ [cytosol] + NADPH [cytosol] + O2 [cytosol] + omeprazole [cytosol] + 1.17702e-05 prot_P33261 [extracellular] -> 5-hydroxy-omeprazole [cytosol] + H2O [cytosol] + NADP+ [cytosol] | several | - | - | -
(No1) | H+ [cytosol] + NADPH [cytosol] + O2 [cytosol] + paclitaxel [cytosol] + 2.17865e-05 prot_P10632 [extracellular] -> 6-hydroxypaclitaxel [cytosol] + H2O [cytosol] + NADP+ [cytosol] | several | - | - | -
(No1) | H+ [cytosol] + NADPH [cytosol] + O2 [cytosol] + tolbutamide [cytosol] + 1.17702e-05 prot_P11712 [extracellular] -> 4-hydroxy-tolbutamide [cytosol] + H2O [cytosol] + NADP+ [cytosol] | several | - | - | -
(No1) | H+ [cytosol] + NADPH [cytosol] + nifedipine [cytosol] + O2 [cytosol] + 2.17865e-05 prot_P08684 [extracellular] -> H2O [cytosol] + hydroxy-nifedipine [cytosol] + NADP+ [cytosol] | several | - | - | -
(No1) | ebastine [endoplasmic reticulum] + H+ [endoplasmic reticulum] + NADPH [endoplasmic reticulum] + O2 [endoplasmic reticulum] + 2.17865e-05 prot_Q9HCS2 [extracellular] -> H2O [endoplasmic reticulum] + hydroxylated-ebastine [endoplasmic reticulum] + NADP+ [endoplasmic reticulum] | several | - | - | -
(No1) | 1.17702e-05 prot_P11712 [extracellular] + pmet_HMR_8596 [cytosol] -> (-)-trans-carveol [cytosol] + H2O [cytosol] + NADP+ [cytosol] | several | - | - | -
(No2) | 1.17702e-05 prot_P33261 [extracellular] + pmet_HMR_8596 [cytosol] -> (-)-trans-carveol [cytosol] + H2O [cytosol] + NADP+ [cytosol] | several | - | - | -
(No1) | 1.17702e-05 prot_P11712 [extracellular] + pmet_HMR_8598 [cytosol] -> H2O [cytosol] + NADP+ [cytosol] + perillyl alcohol [cytosol] | several | - | - | -
(No2) | 1.17702e-05 prot_P33261 [extracellular] + pmet_HMR_8598 [cytosol] -> H2O [cytosol] + NADP+ [cytosol] + perillyl alcohol [cytosol] | several | - | - | -
(No1) | 1.17702e-05 prot_P11712 [extracellular] + pmet_HMR_8601 [cytosol] -> alpha-pinene-oxide [cytosol] + H2O [cytosol] + NADP+ [cytosol] | several | - | - | -
(No2) | 1.17702e-05 prot_P33261 [extracellular] + pmet_HMR_8601 [cytosol] -> alpha-pinene-oxide [cytosol] + H2O [cytosol] + NADP+ [cytosol] | several | - | - | -
(No1) | 1.32749e-08 prot_P30041 [extracellular] + pmet_HMR_6535 [cytosol] -> chloride [cytosol] + H2O2 [cytosol] | several | - | - | -
(No2) | 2.04248e-05 prot_P11678 [extracellular] + pmet_HMR_6535 [cytosol] -> chloride [cytosol] + H2O2 [cytosol] | several | - | - | -
(No3) | 2.04248e-05 prot_Q92626 [extracellular] + pmet_HMR_6535 [cytosol] -> chloride [cytosol] + H2O2 [cytosol] | several | - | - | -
(No4) | 2.04248e-05 prot_A1KZ92 [extracellular] + pmet_HMR_6535 [cytosol] -> chloride [cytosol] + H2O2 [cytosol] | several | - | - | -
(No5) | 2.04248e-05 prot_P22079 [extracellular] + pmet_HMR_6535 [cytosol] -> chloride [cytosol] + H2O2 [cytosol] | several | - | - | -
(No1) | 1.32749e-08 prot_P30041 [extracellular] + pmet_HMR_6536 [cytosol] -> H2O [cytosol] + nitryl-chloride [cytosol] | several | - | - | -
(No2) | 2.04248e-05 prot_P11678 [extracellular] + pmet_HMR_6536 [cytosol] -> H2O [cytosol] + nitryl-chloride [cytosol] | several | - | - | -
(No3) | 2.04248e-05 prot_Q92626 [extracellular] + pmet_HMR_6536 [cytosol] -> H2O [cytosol] + nitryl-chloride [cytosol] | several | - | - | -
(No4) | 2.04248e-05 prot_A1KZ92 [extracellular] + pmet_HMR_6536 [cytosol] -> H2O [cytosol] + nitryl-chloride [cytosol] | several | - | - | -
(No5) | 2.04248e-05 prot_P22079 [extracellular] + pmet_HMR_6536 [cytosol] -> H2O [cytosol] + nitryl-chloride [cytosol] | several | - | - | -
(No1) | 6.61376e-11 prot_O43570 [extracellular] + pmet_HMR_3955 [cytosol] -> H+ [cytosol] + HCO3- [cytosol] | several | - | - | -
(No2) | 6.61376e-11 prot_P00918 [extracellular] + pmet_HMR_3955 [cytosol] -> H+ [cytosol] + HCO3- [cytosol] | several | - | - | -
(No3) | 6.61376e-11 prot_Q16790 [extracellular] + pmet_HMR_3955 [cytosol] -> H+ [cytosol] + HCO3- [cytosol] | several | - | - | -
(No4) | 6.61376e-11 prot_Q9ULX7 [extracellular] + pmet_HMR_3955 [cytosol] -> H+ [cytosol] + HCO3- [cytosol] | several | - | - | -
(No5) | 6.61376e-11 prot_P23280 [extracellular] + pmet_HMR_3955 [cytosol] -> H+ [cytosol] + HCO3- [cytosol] | several | - | - | -
(No6) | 6.61376e-11 prot_P00915 [extracellular] + pmet_HMR_3955 [cytosol] -> H+ [cytosol] + HCO3- [cytosol] | several | - | - | -
(No7) | 6.61376e-11 prot_Q13564 [extracellular] + pmet_HMR_3955 [cytosol] -> H+ [cytosol] + HCO3- [cytosol] | several | - | - | -
(No8) | 6.61376e-11 prot_P07451 [extracellular] + pmet_HMR_3955 [cytosol] -> H+ [cytosol] + HCO3- [cytosol] | several | - | - | -
(No9) | 6.61376e-11 prot_P22748 [extracellular] + pmet_HMR_3955 [cytosol] -> H+ [cytosol] + HCO3- [cytosol] | several | - | - | -
(No10) | 6.61376e-11 prot_P43166 [extracellular] + pmet_HMR_3955 [cytosol] -> H+ [cytosol] + HCO3- [cytosol] | several | - | - | -
(No11) | 6.61376e-11 prot_Q8WTZ4 [extracellular] + pmet_HMR_3955 [cytosol] -> H+ [cytosol] + HCO3- [cytosol] | several | - | - | -
(No12) | 6.61376e-11 prot_P35218 [extracellular] + pmet_HMR_3955 [cytosol] -> H+ [cytosol] + HCO3- [cytosol] | several | - | - | -
(No13) | 6.61376e-11 prot_P35219 [extracellular] + pmet_HMR_3955 [cytosol] -> H+ [cytosol] + HCO3- [cytosol] | several | - | - | -
(No14) | 6.61376e-11 prot_Q8N1Q1 [extracellular] + pmet_HMR_3955 [cytosol] -> H+ [cytosol] + HCO3- [cytosol] | several | - | - | -
(No1) | 6.53595e-10 prot_Q6IB77 [extracellular] + pmet_HMR_3984 [peroxisome] -> 2 H2O [peroxisome] + O2 [peroxisome] | several | - | - | -
(No2) | pmet_HMR_3984 [peroxisome] + 6.53595e-10 prot_Q8N961 [extracellular] -> 2 H2O [peroxisome] + O2 [peroxisome] | several | - | - | -
(No1) | 2.90259e-07 prot_P30041 [extracellular] + pmet_HMR_4201 [cytosol] -> formaldehyde [cytosol] + 2 H2O [cytosol] | several | - | - | -
(No2) | 0.000925926 prot_P11678 [extracellular] + pmet_HMR_4201 [cytosol] -> formaldehyde [cytosol] + 2 H2O [cytosol] | several | - | - | -
(No3) | 3.26797e-10 prot_Q6IB77 [extracellular] + pmet_HMR_4201 [cytosol] -> formaldehyde [cytosol] + 2 H2O [cytosol] | several | - | - | -
(No4) | 0.000925926 prot_Q92626 [extracellular] + pmet_HMR_4201 [cytosol] -> formaldehyde [cytosol] + 2 H2O [cytosol] | several | - | - | -
(No5) | 0.000925926 prot_A1KZ92 [extracellular] + pmet_HMR_4201 [cytosol] -> formaldehyde [cytosol] + 2 H2O [cytosol] | several | - | - | -
(No6) | 0.000925926 prot_P22079 [extracellular] + pmet_HMR_4201 [cytosol] -> formaldehyde [cytosol] + 2 H2O [cytosol] | several | - | - | -
(No1) | 0.0072197 prot_Q8IWW8 [extracellular] + pmet_HMR_4202 [cytosol] -> formaldehyde [cytosol] + H+ [cytosol] + NADH [cytosol] | several | - | - | -
(No2) | 0.000387417 prot_P28332 [extracellular] + pmet_HMR_4202 [cytosol] -> formaldehyde [cytosol] + H+ [cytosol] + NADH [cytosol] | several | - | - | -
(No3) | 0.000572492 prot_Q8N4Q0 [extracellular] + pmet_HMR_4202 [cytosol] -> formaldehyde [cytosol] + H+ [cytosol] + NADH [cytosol] | several | - | - | -
(No4) | 0.000387417 prot_P07327 [extracellular] + pmet_HMR_4202 [cytosol] -> formaldehyde [cytosol] + H+ [cytosol] + NADH [cytosol] | several | - | - | -
(No5) | 0.000387417 prot_P40394 [extracellular] + pmet_HMR_4202 [cytosol] -> formaldehyde [cytosol] + H+ [cytosol] + NADH [cytosol] | several | - | - | -
(No6) | 0.000387417 prot_P00325 [extracellular] + pmet_HMR_4202 [cytosol] -> formaldehyde [cytosol] + H+ [cytosol] + NADH [cytosol] | several | - | - | -
(No7) | 1.52877e-07 prot_P11766 [extracellular] + pmet_HMR_4202 [cytosol] -> formaldehyde [cytosol] + H+ [cytosol] + NADH [cytosol] | several | - | - | -
(No8) | 0.000387417 prot_P08319 [extracellular] + pmet_HMR_4202 [cytosol] -> formaldehyde [cytosol] + H+ [cytosol] + NADH [cytosol] | several | - | - | -
(No9) | 0.000387417 prot_P00326 [extracellular] + pmet_HMR_4202 [cytosol] -> formaldehyde [cytosol] + H+ [cytosol] + NADH [cytosol] | several | - | - | -
(No1) | 6.61376e-11 prot_O43570 [extracellular] + pmet_HMR_5406 [cytosol] -> carbonate [cytosol] | several | - | - | -
(No2) | 6.61376e-11 prot_P00918 [extracellular] + pmet_HMR_5406 [cytosol] -> carbonate [cytosol] | several | - | - | -
(No3) | 6.61376e-11 prot_Q16790 [extracellular] + pmet_HMR_5406 [cytosol] -> carbonate [cytosol] | several | - | - | -
(No4) | 6.61376e-11 prot_Q9ULX7 [extracellular] + pmet_HMR_5406 [cytosol] -> carbonate [cytosol] | several | - | - | -
(No5) | 6.61376e-11 prot_P23280 [extracellular] + pmet_HMR_5406 [cytosol] -> carbonate [cytosol] | several | - | - | -
(No6) | 6.61376e-11 prot_P00915 [extracellular] + pmet_HMR_5406 [cytosol] -> carbonate [cytosol] | several | - | - | -
(No7) | 6.61376e-11 prot_Q13564 [extracellular] + pmet_HMR_5406 [cytosol] -> carbonate [cytosol] | several | - | - | -
(No8) | 6.61376e-11 prot_P07451 [extracellular] + pmet_HMR_5406 [cytosol] -> carbonate [cytosol] | several | - | - | -
(No9) | 6.61376e-11 prot_P22748 [extracellular] + pmet_HMR_5406 [cytosol] -> carbonate [cytosol] | several | - | - | -
(No10) | 6.61376e-11 prot_P43166 [extracellular] + pmet_HMR_5406 [cytosol] -> carbonate [cytosol] | several | - | - | -
(No11) | 6.61376e-11 prot_Q8WTZ4 [extracellular] + pmet_HMR_5406 [cytosol] -> carbonate [cytosol] | several | - | - | -
(No12) | 6.61376e-11 prot_P35218 [extracellular] + pmet_HMR_5406 [cytosol] -> carbonate [cytosol] | several | - | - | -
(No13) | 6.61376e-11 prot_P35219 [extracellular] + pmet_HMR_5406 [cytosol] -> carbonate [cytosol] | several | - | - | -
(No14) | 6.61376e-11 prot_Q8N1Q1 [extracellular] + pmet_HMR_5406 [cytosol] -> carbonate [cytosol] | several | - | - | -
(No1) | 6.61376e-11 prot_Q8WTZ4 [extracellular] + pmet_HMR_8751 [mitochondria] -> carbonate [mitochondria] | several | - | - | -
(No2) | 6.61376e-11 prot_P35218 [extracellular] + pmet_HMR_8751 [mitochondria] -> carbonate [mitochondria] | several | - | - | -
(No1) | 8.68056e-07 prot_P05164 [extracellular] + pmet_HMR_8752 [lysosome] -> formaldehyde [lysosome] + 2 H2O [lysosome] | several | - | - | -
(No2) | 8.02826e-06 prot_P07202 [extracellular] + pmet_HMR_8752 [lysosome] -> formaldehyde [lysosome] + 2 H2O [lysosome] | several | - | - | -
(No3) | 2.90259e-07 prot_P30041 [extracellular] + pmet_HMR_8752 [lysosome] -> formaldehyde [lysosome] + 2 H2O [lysosome] | several | - | - | -
(No4) | 0.000925926 prot_P22079 [extracellular] + pmet_HMR_8752 [lysosome] -> formaldehyde [lysosome] + 2 H2O [lysosome] | several | - | - | -
(No5) | 0.000925926 prot_P11678 [extracellular] + pmet_HMR_8752 [lysosome] -> formaldehyde [lysosome] + 2 H2O [lysosome] | several | - | - | -

Subsystem: Transport